One subsystem of output_orthofinder_from_IAI1 (PaulineGHG/aucomana), a genome-scale metabolic model of an organism or community that the file does not name: 10 reactions and 14 genes.

1. fructose-bisphosphate aldolase, class II
   β-D-fructose 1,6-bisphosphate <-> glycerone phosphate + D-glyceraldehyde 3-phosphate  (cytosol)
   Genes: (EcHS_A3083) or (EcHS_A2233)

2. triosephosphate isomerase
   D-glyceraldehyde 3-phosphate <-> glycerone phosphate  (cytosol)
   Genes: EcHS_A4150

3. transketolase 2, thiamin-binding
   D-sedoheptulose 7-phosphate + D-glyceraldehyde 3-phosphate <-> D-ribose 5-phosphate + D-xylulose 5-phosphate  (cytosol)
   Genes: (EcHS_A2594) or (EcHS_A3093)

4. ribose 5-phosphate isomerase, constitutive
   D-ribose 5-phosphate <-> D-ribulose 5-phosphate  (cytosol)
   Genes: EcHS_A3072

5. D-ribulose-5-phosphate 3-epimerase
   D-ribulose 5-phosphate <-> D-xylulose 5-phosphate  (cytosol)
   Genes: EcHS_A3582

6. transketolase 2, thiamin-binding
   D-erythrose 4-phosphate + D-xylulose 5-phosphate <-> β-D-fructofuranose 6-phosphate + D-glyceraldehyde 3-phosphate  (cytosol)
   Genes: (EcHS_A2594) or (EcHS_A3093)

7. transaldolase A
   D-sedoheptulose 7-phosphate + D-glyceraldehyde 3-phosphate <-> β-D-fructofuranose 6-phosphate + D-erythrose 4-phosphate  (cytosol)
   Genes: (EcHS_A2593) or (EcHS_A0009)

8. glyceraldehyde-3-phosphate dehydrogenase C
   D-glyceraldehyde 3-phosphate + phosphate + NAD+ <-> H+ + 3-phospho-D-glyceroyl phosphate + NADH  (cytosol)
   Genes: (EcHS_A1864) or (EcHS_A1499)

9. phosphoglycerate kinase
   3-phospho-D-glycerate + ATP <-> 3-phospho-D-glyceroyl phosphate + ADP  (cytosol)
   Genes: EcHS_A3084

10. fructose 1,6-bisphosphatase II
   β-D-fructose 1,6-bisphosphate + H2O -> phosphate + β-D-fructofuranose 6-phosphate  (cytosol)
   Genes: (EcHS_A4156) or (EcHS_A4485)

Genes: EcHS_A2594, EcHS_A3093, EcHS_A3083, EcHS_A2233, EcHS_A4156, EcHS_A4485, EcHS_A1864, EcHS_A1499, EcHS_A3084, EcHS_A3072, EcHS_A3582, EcHS_A2593, EcHS_A0009, EcHS_A4150

Subsystem: formaldehyde assimilation III (dihydroxyacetone cycle)